Terpenoid backbone biosynthesis in Salmonella enterica subsp enterica serovar Enteritidis str 635290 58
Subsystem of AGORA2 Salmonella enterica subsp enterica serovar Enteritidis str 635290 58, a genome-scale metabolic model of Salmonella enterica subsp enterica serovar Enteritidis str 635290 58, version 2.01. It holds 15 reactions and 9 genes.

- Glyceraldehyde 3-phosphate + H+ + Pyruvate -> CO2 + 1-deoxy-D-xylulose 5-phosphate in the cytosol. 1-deoxy-D-xylulose 5-phosphate synthase (EC 4.1.3.37), encoded by 887067.3.4372.peg. MetaNetX MNXR55306.
- 1-deoxy-D-xylulose 5-phosphate + H+ + NADPH <-> 2-C-methyl-D-erythritol 4-phosphate + NADP+ in the cytosol. 1-deoxy-D-xylulose reductoisomerase, reversible (EC 1.1.1.267), encoded by SEEE9058_RS39120. MetaNetX MNXR1818.
- 2-C-methyl-D-erythritol 4-phosphate + CTP + H+ -> 4-(cytidine 5-diphospho)-2-C-methyl-D-erythritol + Diphosphate in the cytosol. 2-C-methyl-D-erythritol 4-phosphate cytidylyltransferase (EC 2.7.7.60), encoded by SEEE9058_RS34980. MetaNetX MNXR69431.
- 4-(cytidine 5-diphospho)-2-C-methyl-D-erythritol + ATP -> 2-phospho-4-(cytidine 5-diphospho)-2-C-methyl-D-erythritol + ADP + H+ in the cytosol. 4-(cytidine 5-diphospho)-2-C-methyl-D-erythritol kinase (EC 2.7.1.148), encoded by SEEE9058_RS45895. MetaNetX MNXR1102.
- 2-phospho-4-(cytidine 5-diphospho)-2-C-methyl-D-erythritol -> 2-C-methyl-D-erythritol 2,4-cyclodiphosphate + CMP in the cytosol. 2-C-methyl-D-erythritol 2,4-cyclodiphosphate synthase (EC 4.6.1.12), encoded by SEEE9058_RS34975. MetaNetX MNXR3474.
- 2-C-methyl-D-erythritol 2,4-cyclodiphosphate + NADH -> 1-hydroxy-2-methyl-2-(E)-butenyl 4-diphosphate + H2O + NAD+ in the cytosol. 2C-methyl-D-erythritol 2,4 cyclodiphosphate dehydratase (EC 1.17.7.1), encoded by SEEE9058_RS37000. MetaNetX MNXR55700.
- 1-hydroxy-2-methyl-2-(E)-butenyl 4-diphosphate + H+ + NADH -> Dimethylallyl diphosphate + H2O + NAD+ in the cytosol. 1-hydroxy-2-methyl-2-(E)-butenyl 4-diphosphate reductase (dmpp) (EC 1.17.1.2), encoded by SEEE9058_RS32975. MetaNetX MNXR68731.
- 1-hydroxy-2-methyl-2-(E)-butenyl 4-diphosphate + H+ + NADPH <-> Dimethylallyl diphosphate + H2O + NADP+ in the cytosol. 4-hydroxy-3-methylbut-2-enyl diphosphate reductase (NADP), reversible (EC 1.17.1.2), encoded by SEEE9058_RS32975. MetaNetX MNXR71767.
- 1-hydroxy-2-methyl-2-(E)-butenyl 4-diphosphate + H+ + NADH -> H2O + Isopentenyl diphosphate + NAD+ in the cytosol. 1-hydroxy-2-methyl-2-(E)-butenyl 4-diphosphate reductase (ipdp) (EC 1.17.1.2), encoded by SEEE9058_RS32975. MetaNetX MNXR55660.
- 2-trans,6-trans,10-trans-geranylgeranyl diphosphate(3-) + Isopentenyl diphosphate -> all-trans-Pentaprenyl diphosphate + Diphosphate in the cytosol. geranylgeranyltranstransferase (EC 2.5.1.81), encoded by SEEE9058_RS28525. MetaNetX MNXR71442.
- Isopentenyl diphosphate + all-trans-Pentaprenyl diphosphate -> all-trans-Hexaprenyl diphosphate + Diphosphate in the cytosol. trans-pentaprenyltranstransferase (EC 2.5.1.90), encoded by SEEE9058_RS28525. MetaNetX MNXR74519.
- all-trans-Hexaprenyl diphosphate + Isopentenyl diphosphate -> all-trans-Heptaprenyl diphosphate + Diphosphate in the cytosol. trans-hexaprenyltranstransferase (EC 2.5.1.30), encoded by SEEE9058_RS28525. MetaNetX MNXR69238.
- all-trans-Heptaprenyl diphosphate + Isopentenyl diphosphate -> all-trans-Octaprenyl diphosphate + Diphosphate in the cytosol. all-trans-Heptaprenyltransferase (EC 2.5.1.90), encoded by SEEE9058_RS28525. MetaNetX MNXR74518.
- 1-hydroxy-2-methyl-2-(E)-butenyl 4-diphosphate + H+ + NADPH -> H2O + Isopentenyl diphosphate + NADP+ in the cytosol. isopentenyl-diphosphateNAD(P)+ oxidoreductase (EC 1.17.1.2), encoded by SEEE9058_RS32975. MetaNetX MNXR57060.
- 4-hydroxybenzoate + all-trans-Nonaprenyl diphosphate; solanesyl diphosphate <-> Nonaprenyl-4-hydroxybenzoate + Diphosphate in the cytosol. solanesyl-diphosphate:4-hydroxybenzoate nonaprenyltransferase, encoded by SEEE9058_RS32090.